Drug metabolism in Klebsiella pneumoniae KCTC 2242
Subsystem of AGORA2 Klebsiella pneumoniae KCTC 2242, a genome-scale metabolic model of Klebsiella pneumoniae KCTC 2242, version 2.01. It holds 12 reactions and 4 genes.
Reactions are grouped by the subsystem they have in other AGORA2 strains.

1. 5-aminosalicylic acid acetylation
   5-Aminosalicylic Acid (Mesalamine) + Acetyl-CoA → N-Acetyl-5-Aminosalicylic Acid + Coenzyme A  (cytoplasm)
   Genes: 1049565.4.2465_48.peg

2. Glycerone Phosphate Phosphohydrolase (Fostamatinib), periplasmatic
   O2 [periplasm] + R788 (Fostamatinib) [periplasm] → Carbon dioxide [periplasm] + proton [cytoplasm] + hydrogenphosphate [cytoplasm] + R406 [periplasm]

3. Chloramphenicol Microbiota nitroreduction, periplasmatic
   Chloramphenicol [periplasm] + proton [cytoplasm] + Nicotinamide adenine dinucleotide phosphate - reduced [cytoplasm] ⇌ Water [cytoplasm] + Nicotinamide adenine dinucleotide phosphate [cytoplasm] + Nitrosochloramphenicol [periplasm]

4. Clonazepam Microbiota nitroreduction, periplasmatic
   Clonazepam [periplasm] + 3 proton [cytoplasm] + 3 Nicotinamide adenine dinucleotide phosphate - reduced [cytoplasm] ⇌ 7-Aminoclonazepam [periplasm] + 2 Water [cytoplasm] + 3 Nicotinamide adenine dinucleotide phosphate [cytoplasm]

5. Cytosine Deaminase (5-Fluorocytosine)
   5-Fluorocytosine + Water + proton → 5-Fluorouracil + Ammonium  (cytoplasm)
   Genes: 1049565.4.1206.peg or 1049565.4.2623.peg or 1049565.4.4372.peg

6. H+/K+ Gastric/Non-Gastric P-ATPase And ABC ATPase, periplasmatic, EC 3.6.3.10, 3.6.3.12
   ATP [cytoplasm] + Water [cytoplasm] + potassium [periplasm] → ADP [cytoplasm] + proton [periplasm] + potassium [cytoplasm] + hydrogenphosphate [cytoplasm]

7. 5-aminosalicylic acid acetylation
   Acetyl-CoA + Isoniazid ⇌ N-Acetylisoniazid + Coenzyme A  (cytoplasm)
   Genes: 1049565.4.2465_48.peg

8. Beta-2-1 fructan degradation, extracellular, periplasmatic
   2 Water + Kestose (2 fru, 1 glc inulin-type fructo-oligosaccharide) → 2 D-Fructose + D-glucose  (periplasm)

9. Beta-2-1 fructan degradation, extracellular, periplasmatic
   4 Water + Kestopentaose (4 fru, 1 glc inulin-type fructo-oligosaccharide) → 4 D-Fructose + D-glucose  (periplasm)

10. Beta-2-1 fructan degradation, extracellular, periplasmatic
   3 Water + Kestotetraose (3 fru, 1 glc inulin-type fructo-oligosaccharide) → 3 D-Fructose + D-glucose  (periplasm)

11. Nitrazepam Microbiota nitroreduction, periplasmatic
   3 proton [periplasm] + 3 Nicotinamide adenine dinucleotide phosphate - reduced [cytoplasm] + Nitrazepam, Benzalin, Neozepam [periplasm] ⇌ 7-Amino Nitrozepam [periplasm] + 2 Water [periplasm] + 3 Nicotinamide adenine dinucleotide phosphate [cytoplasm]

12. NAD(P) transhydrogenase, periplasmatic, EC 1.6.1.1
   2 proton [periplasm] + Nicotinamide adenine dinucleotide - reduced [cytoplasm] + Nicotinamide adenine dinucleotide phosphate [cytoplasm] → 2 proton [cytoplasm] + Nicotinamide adenine dinucleotide [cytoplasm] + Nicotinamide adenine dinucleotide phosphate - reduced [cytoplasm]